AGORA2 Streptococcus pneumoniae GA19077: Aminosugar metabolism
Organism: Streptococcus pneumoniae GA19077
13 reactions and 17 genes.

reaction | equation | compartment | EC | gene rule | PMID
ACNML: N-Acetylneuraminate lyase | N-acetylneuraminate -> N-acetyl-D-mannosamine + Pyruvate | cytosol | 4.1.3.3 | SPAR56_RS10165 or SPAR56_RS12195 | -
AMANK: N-Acetyl-D-Mannosamine Kinase | N-acetyl-D-mannosamine + ATP -> N-acetyl-D-mannosamine 6-phosphate(2-) + ADP + H+ | cytosol | 2.7.1.60 | SPAR56_RS12190 or SPAR56_RS10140 or SPAR56_RS04310 | -
AMANAPEr: N-acetylmannosamine 6-phosphate epimerase | N-acetyl-D-mannosamine 6-phosphate(2-) <-> N-acetyl-D-glucosamine 6-phosphate(2-) | cytosol | 5.1.3.9 | SPAR56_RS12235 | -
AGDC: N-Acetylglucosamine-6-Phosphate Deacetylase | N-acetyl-D-glucosamine 6-phosphate(2-) + H2O -> Acetate + D-Glucosamine 6-phosphate | cytosol | 3.5.1.25 | SPAR56_RS14140 | -
G6PDA: Glucosamine-6-Phosphate Deaminase | D-Glucosamine 6-phosphate + H2O -> D-Fructose 6-phosphate + Ammonium | cytosol | 3.5.99.6 | SPAR56_RS10545 | -
GF6PTA: Glutamine-Fructose-6-Phosphate Transaminase | D-Fructose 6-phosphate + L-glutamine -> D-Glucosamine 6-phosphate + L-glutamate | cytosol | 2.6.1.16 | 760797.3.438.peg | -
AHEXASE3: Hexosaminidase | N,N-diacetylchitobiose + H2O <-> 2 N-acetyl-D-glucosamine | cytosol | 3.2.1.52 | SPAR56_RS03730 | -
CMPSAS: CMP Sialic Acid Synthase | N-acetylneuraminate + CTP -> CMP-N-acetyl-beta-neuraminate(2-) + Diphosphate | cytosol | 2.7.7.43 | SPAR56_RS10650 | -
UAGDP: UDP-N-Acetylglucosamine Diphosphorylase | N-Acetyl-D-glucosamine 1-phosphate + H+ + UTP -> Diphosphate + UDP-N-acetyl-alpha-D-glucosamine(2-) | cytosol | 2.7.7.23 | 760797.3.1159_5_4.peg | -
UAG2E: UDP-N-acetylglucosamine 2-epimerase | UDP-N-acetyl-alpha-D-glucosamine(2-) <-> UDP-N-acetyl-D-mannosamine | cytosol | 5.1.3.14 | - | -
UACMAMAT: beta-1,4-N-acetylmannosaminyltransferase | UDP-N-acetyl-D-mannosamine + Undecaprenyl diphospho N-acetyl-glucosamine <-> N-Acetyl-beta-D-mannosaminyl-1,4-N-acetyl-D- glucosaminyldiphosphoundecaprenol + H+ + UDP | cytosol | 2.4.1.187 | - | -
UAG4E: UDP-N-Acetylglucosamine 4-Epimerase | UDP-N-acetyl-alpha-D-glucosamine(2-) <-> UDP-N-acetyl-D-galactosamine(2-) | cytosol | 5.1.3.7 | SPAR56_RS11375 or SPAR56_RS12900 or SPAR56_RS13080 | -
UAGCVT_r: UDP-N-acetylglucosamine 1-carboxyvinyltransferase (EC 2.5.1.7) | Phosphoenolpyruvate + UDP-N-acetyl-alpha-D-glucosamine(2-) <-> phosphate + UDP-N-acetyl-3-O-(1-carboxyvinyl)-D-glucosamine | cytosol | 2.5.1.7 | SPAR56_RS13635 or SPAR56_RS11770 | -

Genes: SPAR56_RS10165, SPAR56_RS12195, SPAR56_RS14140, SPAR56_RS03730, SPAR56_RS12235, SPAR56_RS12190, SPAR56_RS10140, SPAR56_RS04310, SPAR56_RS10650, SPAR56_RS10545, 760797.3.438.peg, SPAR56_RS11375, SPAR56_RS12900, SPAR56_RS13080, SPAR56_RS13635, SPAR56_RS11770, 760797.3.1159_5_4.peg